Gut microbiome atlas model msp_0237: Purine metabolism
Organism: Roseburia sp. CAG:182 (metagenomic species pangenome msp_0237)
65 reactions.
The model file names no subsystems; reactions are grouped by the subsystem or pathway that their identifiers have in BiGG, VMH, KEGG or MetaCyc, so a group may be only a fragment of its pathway.

1. ATP phosphohydrolase (protein-secreting) (rxn00062), EC 3.6.1.3, 3.6.1.5, 3.6.1.8, 3.6.1.15, 3.6.3.1, 3.6.3.2, 3.6.3.3, 3.6.3.4, 3.6.3.5, 3.6.3.6, 3.6.3.7, 3.6.3.8, 3.6.3.9, 3.6.3.10, 3.6.3.11, 3.6.3.12, 3.6.3.14, 3.6.3.15, 3.6.3.16, 3.6.3.17, 3.6.3.18, 3.6.3.19, 3.6.3.20, 3.6.3.21, 3.6.3.22, 3.6.3.23, 3.6.3.24, 3.6.3.25, 3.6.3.26, 3.6.3.27, 3.6.3.28, 3.6.3.29, 3.6.3.30, 3.6.3.31, 3.6.3.32, 3.6.3.33, 3.6.3.34, 3.6.3.35, 3.6.3.36, 3.6.3.37, 3.6.3.38, 3.6.3.39, 3.6.3.40, 3.6.3.41, 3.6.3.42, 3.6.3.43, 3.6.3.44, 3.6.3.46, 3.6.3.47, 3.6.3.48, 3.6.3.49, 3.6.3.50, 3.6.3.51, 3.6.3.52, 3.6.3.53, 3.6.4.1, 3.6.4.2, 3.6.4.3, 3.6.4.4, 3.6.4.5, 3.6.4.6, 3.6.4.7, 3.6.4.8, 3.6.4.9, 3.6.4.10, 3.6.4.11, 3.6.1.-
   H2O + ATP => ADP + Phosphate + H+  (cytosol)

2. ATP pyrophosphate-lyase (cyclizing) (rxn00065), EC 4.6.1.1
   ATP => PPi + cAMP  (cytosol)

3. Adenosine 3',5'-phosphate 5'-nucleotidohydrolase (rxn00140), EC 3.1.4.17
   H2O + cAMP => AMP  (cytosol)

4. P1,P4-Bis(5'-nucleosyl)-tetraphosphate nucleotidebisphosphohydrolase (rxn00095), EC 3.6.1.41
   H2O + AppppA => 2 ADP  (cytosol)

5. ATP:AMP phosphotransferase (rxn00097), EC 2.7.4.3
   ATP + AMP <=> 2 ADP  (cytosol)

6. ATP:carbamate phosphotransferase (rxn00114), EC 2.7.2.2
   ATP + CO2 + NH3 <=> ADP + H+ + Carbamoylphosphate  (cytosol)

7. AMP phosphoribohydrolase (rxn00131), EC 3.2.2.4
   H2O + AMP <=> ribose-5-phosphate + Adenine  (cytosol)

8. AMP:pyrophosphate phosphoribosyltransferase (rxn00139), EC 2.4.2.7, 2.4.2.8
   PRPP + Adenine => PPi + AMP  (cytosol)

9. Adenine aminohydrolase (rxn00926), EC 3.5.4.2
   H2O + H+ + Adenine => NH3 + HYXN  (cytosol)

10. IMP:pyrophosphate phosphoribosyltransferase (rxn00836), EC 2.4.2.8
   PRPP + HYXN => PPi + IMP  (cytosol)

11. Inosine 5'-monophosphate phosphohydrolase (rxn00831), EC 3.1.3.5, 3.1.3.5
   H2O + IMP => Phosphate + H+ + Inosine  (cytosol)

12. inosine:orthophosphate ribosyltransferase (rxn01358), EC 2.4.2.1, 2.4.2.15
   Phosphate + H+ + Inosine <=> HYXN + Ribose 1-phosphate  (cytosol)

13. Deoxyinosine:orthophosphate ribosyltransferase (rxn01985), EC 2.4.2.1, 2.4.2.4
   Phosphate + H+ + Deoxyinosine <=> HYXN + deoxyribose-1-phosphate  (cytosol)

14. Deoxyguanosine:orthophosphate ribosyltransferase (rxn01446), EC 2.4.2.1, 2.4.2.4
   Phosphate + H+ + Deoxyguanosine <=> Guanine + deoxyribose-1-phosphate  (cytosol)

15. GMP:pyrophosphate phosphoribosyltransferase (rxn00915), EC 2.4.2.7, 2.4.2.8, 2.4.2.22
   PRPP + Guanine => PPi + GMP  (cytosol)

16. ATP:(d)GMP phosphotransferase (rxn00239), EC 2.7.4.8
   ATP + GMP <=> ADP + GDP  (cytosol)

17. Guanosine 5'-monophosphate phosphohydrolase (rxn00913), EC 3.1.3.5, 3.1.3.5
   H2O + GMP => Phosphate + H+ + Guanosine  (cytosol)

18. guanosine:orthophosphate ribosyltransferase (rxn01548), EC 2.4.2.1, 2.4.2.15
   Phosphate + H+ + Guanosine <=> Guanine + Ribose 1-phosphate  (cytosol)

19. Adenosine:orthophosphate ribosyltransferase (rxn01138), EC 2.4.2.1
   Phosphate + H+ + Adenosine <=> Adenine + Ribose 1-phosphate  (cytosol)

20. Deoxyadenosine:orthophosphate ribosyltransferase (rxn01859), EC 2.4.2.1, 2.4.2.4
   Phosphate + H+ + Deoxyadenosine <=> Adenine + deoxyribose-1-phosphate  (cytosol)

21. Xanthosine:orthophosphate ribosyltransferase (rxn01649), EC 2.4.2.1
   Phosphate + H+ + Xanthosine <=> XAN + Ribose 1-phosphate  (cytosol)

22. XMP:pyrophosphate phosphoribosyltransferase (rxn01544), EC 2.4.2.22, 2.4.2.8
   PRPP + XAN => PPi + XMP  (cytosol)

23. IMP:NAD+ oxidoreductase (rxn00834), EC 1.1.1.205
   H2O + NAD + IMP <=> NADH + H+ + XMP  (cytosol)

24. Xanthosine-5'-phosphate:ammonia ligase (AMP-forming) (rxn00916), EC 6.3.4.1, 6.3.5.2
   ATP + NH3 + XMP <=> PPi + AMP + H+ + GMP  (cytosol)

25. Xanthosine-5'-phosphate:L-glutamine amido-ligase (AMP-forming) (rxn00917), EC 6.3.5.2
   H2O + ATP + L-Glutamine + XMP => PPi + AMP + L-Glutamate + H+ + GMP  (cytosol)

26. Xanthosine 5'-phosphate phosphohydrolase (rxn01961), EC 3.1.3.5, 3.1.3.5
   H2O + XMP => Phosphate + H+ + Xanthosine  (cytosol)

27. IMP 1,2-hydrolase (decyclizing) (rxn00832), EC 3.5.4.10
   H2O + IMP <=> FAICAR  (cytosol)

28. IMP:L-aspartate ligase (GDP-forming) (rxn00838), EC 6.3.4.4
   GTP + L-Aspartate + IMP <=> Phosphate + GDP + 2 H+ + Adenylosuccinate  (cytosol)

29. N6-(1,2-Dicarboxyethyl)AMP AMP-lyase (rxn00800), EC 4.3.2.2
   Adenylosuccinate <=> AMP + Fumarate  (cytosol)

30. 1-(5'-Phosphoribosyl)-5-amino-4-(N-succinocarboxamide)-imidazole (rxn03136), EC 4.3.2.2
   SAICAR <=> Fumarate + AICAR  (cytosol)

31. 10-Formyltetrahydrofolate:5'-phosphoribosyl-5-amino-4- (rxn03137), EC 2.1.2.3
   10-Formyltetrahydrofolate + AICAR => Tetrahydrofolate + FAICAR  (cytosol)

32. Adenosine 5'-monophosphate phosphohydrolase (rxn00132), EC 3.1.3.5, 3.1.3.5
   H2O + AMP => Phosphate + H+ + Adenosine  (cytosol)

33. P1,P4-Bis(5'-adenosyl) tetraphosphate nucleotidohydrolase (rxn00133), EC 3.6.1.17
   H2O + AppppA => ATP + AMP  (cytosol)

34. Guanosine 5'-triphosphate pyrophosphohydrolase (rxn00301), EC 3.6.1.8, 3.6.1.19
   H2O + GTP => PPi + GMP  (cytosol)

35. ATP:GTP 3'-pyrophosphotransferase (rxn00303), EC 2.7.6.5
   ATP + GTP => AMP + Guanosine 5'-triphosphate,3'-diphosphate  (cytosol)

36. Guanosine 3'-diphosphate 5'-triphosphate 5'-phosphohydrolase (rxn02449), EC 3.6.1.11, 3.6.1.40
   H2O + Guanosine 5'-triphosphate,3'-diphosphate => Phosphate + H+ + Guanosine 3',5'-bis(diphosphate)  (cytosol)

37. GTP:pyruvate O2-phosphotransferase (rxn00304), EC 2.7.1.40
   GDP + Phosphoenolpyruvate => Pyruvate + GTP  (cytosol)

38. GTP pyrophosphate-lyase (cyclizing) (rxn00307), EC 4.6.1.1, 4.6.1.2
   GTP => PPi + cGMP  (cytosol)

39. ATP:sulfate adenylyltransferase (rxn00379), EC 2.7.7.4
   ATP + Sulfate + H+ => PPi + APS  (cytosol)

40. ATP:adenylylsulfate 3'-phosphotransferase (rxn00361), EC 2.7.1.25
   ATP + APS => ADP + 3-phosphoadenylylsulfate  (cytosol)

41. Inosine 5'-triphosphate pyrophosphohydrolase (rxn00514), EC 3.6.1.8, 3.6.1.19
   H2O + ITP => PPi + IMP  (cytosol)

42. ADPribose ribophosphohydrolase (rxn00775), EC 3.6.1.13
   H2O + ADPribose => AMP + ribose-5-phosphate  (cytosol)

43. 5-Phosphoribosylamine:pyrophosphate phosphoribosyltransferase (rxn00790), EC 2.4.2.14
   H2O + L-Glutamine + PRPP => PPi + L-Glutamate + 5-Phosphoribosylamine  (cytosol)

44. 5-Phospho-D-ribosylamine:glycine ligase (ADP-forming) (rxn02895), EC 6.3.4.13
   ATP + Glycine + 5-Phosphoribosylamine => ADP + Phosphate + H+ + GAR  (cytosol)

45. 10-Formyltetrahydrofolate:5'-phosphoribosylglycinamide (rxn03004), EC 2.1.2.2
   10-Formyltetrahydrofolate + GAR => H+ + Tetrahydrofolate + N-Formyl-GAR  (cytosol)

46. 5'-Phosphoribosylformylglycinamide:L-glutamine amido-ligase (rxn03084), EC 6.3.5.3
   H2O + ATP + L-Glutamine + N-Formyl-GAR => ADP + Phosphate + L-Glutamate + H+ + 5'-Phosphoribosylformylglycinamidine  (cytosol)

47. 2-(Formamido)-N1-(5-phosphoribosyl)acetamidine cyclo-ligase (rxn02937), EC 6.3.3.1
   ATP + 5'-Phosphoribosylformylglycinamidine <=> ADP + Phosphate + H+ + AIR  (cytosol)

48. P1,P4-Bis(5'-nucleosyl)-tetraphosphate nucleotidohydrolase (rxn00918), EC 3.6.1.17
   H2O + GppppG => GTP + GMP  (cytosol)

49. allantoate amidinohydrolase (decarboxylating) (rxn01747), EC 3.5.3.9
   H2O + 2 H+ + Allantoate => CO2 + NH3 + Ureidoglycine  (cytosol)

50. P1,P4-Bis(5'-nucleosyl)-tetraphosphate nucleotidohydrolase (rxn02020), EC 3.6.1.17
   H2O + XppppX => XMP + XTP  (cytosol)

51. XTP pyrophosphohydrolase (rxn01962), EC 3.6.1.19
   H2O + XTP => PPi + XMP  (cytosol)

52. 2'-Deoxyinosine-5'-triphosphate pyrophosphohydrolase (rxn02518), EC 3.6.1.19
   H2O + dITP => PPi + dIMP  (cytosol)

53. 2',3'-Cyclic AMP 3'-nucleotidohydrolase (rxn02521), EC 3.1.4.16
   H2O + 2',3'-Cyclic AMP => 3'-AMP  (cytosol)

54. 3'-Adenosine monophosphate phosphohydrolase (rxn01139), EC 3.1.3.6
   H2O + 3'-AMP => Phosphate + H+ + Adenosine  (cytosol)

55. 1-(5'-Phosphoribosyl)-5-amino-4-imidazolecarboxamide:pyrophosphate (rxn03039), EC 2.4.2.7
   PRPP + 5-Amino-4-imidazolecarboxyamide => PPi + AICAR  (cytosol)

56. 1-(5-Phosphoribosyl)-5-amino-4-carboxyimidazole:L-aspartate ligase (rxn03147), EC 6.3.2.6
   ATP + L-Aspartate + 5'-Phosphoribosyl-4-carboxy-5-aminoimidazole => ADP + Phosphate + 2 H+ + SAICAR  (cytosol)

57. 2',3'-Cyclic GMP 3'-nucleotidohydrolase (rxn03483), EC 3.1.4.16
   H2O + 2',3'-Cyclic GMP => Gp  (cytosol)

58. Guanosine 3'-phosphate phosphohydrolase (rxn01549), EC 3.1.3.6
   H2O + Gp => Phosphate + H+ + Guanosine  (cytosol)

59. 5-carboxyamino-1-(5-phospho-D-ribosyl)imidazole carboxymutase (rxn05115), EC 5.4.99.18
   5'-Phosphoribosyl-4-carboxy-5-aminoimidazole => H+ + 5-phosphoribosyl-5-carboxyaminoimidazole  (cytosol)

60. Ribonucleotide reductase: GTP (rxn05234), EC 1.17.4.2
   GTP + trdrd => H2O + dGTP + trdox  (cytosol)

61. 2'-Deoxyguanosine 5'-triphosphate pyrophosphohydrolase (rxn01351), EC 3.6.1.19
   H2O + dGTP => PPi + dGMP  (cytosol)

62. 2'-Deoxyguanosine 5'-monophosphate phosphohydrolase (rxn01445), EC 3.1.3.5, 3.1.3.5
   H2O + dGMP => Phosphate + H+ + Deoxyguanosine  (cytosol)

63. dGTP triphosphohydrolase (rxn01352), EC 3.1.5.1
   H+ + Deoxyguanosine + Triphosphate => H2O + dGTP  (cytosol)

64. ATP:(d)GMP phosphotransferase (rxn01509), EC 2.7.4.12, 2.7.4.8
   ATP + dGMP <=> ADP + dGDP  (cytosol)

65. dATP:pyruvate O2-phosphotransferase (rxn01354), EC 2.7.1.40
   Phosphoenolpyruvate + dGDP => Pyruvate + dGTP  (cytosol)